Tyrosine, Tryptophan, and Phenylalanine Metabolism in an organism or community that the file does not name
Subsystem of curated_model_2017_09_19_11:19:20 (gulermalaria/iPfal17_curation), a genome-scale metabolic model of an organism or community that the file does not name. It holds 10 reactions and 8 genes.
The model file names no subsystems; reactions are grouped by the subsystem or pathway that their identifiers have in BiGG, VMH, KEGG or MetaCyc, so a group may be only a fragment of its pathway.

reaction | equation | compartment | EC | gene rule | PMID
phenylalanine(histidine) transaminase | 2_Oxoglutarate + L_Phenylalanine ⇌ L_Glutamate + Phenylpyruvate | cytoplasm | 2.6.1.1, 2.6.1.5, 2.6.1.57 | PFB0200c | -
Tyrosine transaminase | 2_Oxoglutarate + L_Tyrosine ⇌ 3 4 Hydroxyphenyl pyruvate + L_Glutamate | cytoplasm | 2.6.1.1, 2.6.1.5, 2.6.1.57 | PFB0200c | -
3-deoxy-7-phosphoheptulonate synthase | D Erythrose 4 phosphate + H2O + Phosphoenolpyruvate → 2 Dehydro 3 deoxy D arabino heptonate 7 phosphate + Phosphate | cytoplasm | 2.5.1.54 | - | -
3-dehydroquinate synthase | 2 Dehydro 3 deoxy D arabino heptonate 7 phosphate → 3_Dehydroquinate + Phosphate | cytoplasm | 4.2.3.4 | - | -
3-dehydroquinate dehydratase | 3_Dehydroquinate → 3_Dehydroshikimate + H2O | cytoplasm | 4.2.1.10 | - | -
shikimate dehydrogenase | 3_Dehydroshikimate + H + Nicotinamide adenine dinucleotide phosphate reduced ⇌ NADP+ + Shikimate | cytoplasm | 1.1.1.25, 1.1.1.282 | - | -
Shikimate kinase | ATP + Shikimate → ADP + H + Shikimate 5 phosphate | cytoplasm | 2.7.1.71 | PF02_0059 and PF02_0060 and PF3D7_0206400 and PFB0279w and PFB0280w | -
3-phosphoshikimate 1-carboxyvinyltransferase | Phosphoenolpyruvate + Shikimate 5 phosphate ⇌ 5 O 1 Carboxyvinyl 3 phosphoshikimate + Phosphate | cytoplasm | 2.5.1.19 | PFB0280w | -
chorismate synthase | 5 O 1 Carboxyvinyl 3 phosphoshikimate → chorismate + Phosphate | cytoplasm | 4.2.3.5 | PFF1105c | -
anthranilate synthase | chorismate + L_Glutamine → Anthranilate + L_Glutamate + H + Pyruvate | cytoplasm | 4.1.3.27 | MAL13P1_319 | -

Genes: PFB0200c, MAL13P1_319, PFF1105c, PFB0280w, PF02_0059, PF02_0060, PF3D7_0206400, PFB0279w